One subsystem of 1254.353 (emmamglass/ProbioticsAndWomensHealth), a genome-scale metabolic model of Pediococcus acidilactici: 10 reactions and 12 genes.
The model file names no subsystems; reactions are grouped by the subsystem or pathway that their identifiers have in BiGG, VMH, KEGG or MetaCyc, so a group may be only a fragment of its pathway.
Gene identifiers with a prefix, such as paci:A4V11_08520, appear to be sequence matches in KEGG and can belong to other species.

1. Protein-N(pai)-phosphohistidine:sugar N(pai)-phosphotransferase, EC 2.7.1.69
   Maltose + Protein N-pros-phosphohistidine ⇌ maltose-6-phosphate + Protein histidine  (cytosol)
   Genes: paci:A4V11_08520 or ntm:BTDUT50_02065

2. R06212, EC 2.7.1.69
   Sucrose + Protein N-pros-phosphohistidine ⇌ 6-Phosphosucrose + Protein histidine  (cytosol)
   Genes: paci:A4V11_07470 or wpa:CO680_03145 or cac:CA_C0423

3. rxn11965, EC 2.7.1.69
   TRHL + Protein N-pros-phosphohistidine ⇌ Trehalose 6-phosphate + Protein histidine  (cytosol)
   Genes: ntm:BTDUT50_02065 or vim:GWK91_10035

4. Alpha,Alpha-Trehalose-6-Phosphate Phosphoglucohydrolase, EC 3.2.1.122
   Trehalose 6-phosphate + H2O ⇌ ALPHA-D-GLUCOSE + 6-O-phosphonato-alpha-D-glucopyranose  (cytosol)
   Genes: ppen:T256_08905

5. maltose glucohydrolase, EC 3.2.1.20
   H2O + Maltose ⇌ 2 ALPHA-D-GLUCOSE  (cytosol)
   Genes: paci:A4V11_05660

6. R06088, EC 3.2.1.20, 3.2.1.26, 3.2.1.48
   H2O + Sucrose ⇌ FRUCTOSE + ALPHA-D-GLUCOSE  (cytosol)
   Genes: paci:A4V11_05660

7. Hexokinase, EC 2.7.1.1, 2.7.1.4
   ATP + FRUCTOSE ⇌ ADP + H+ + 6-O-phosphonato-beta-D-fructofuranose  (cytosol)
   Genes: paci:A4V11_08560

8. beta-D-Glucose 1-phosphate 1,6-phosphomutase, EC 5.4.2.6
   beta-D-Glucose 1-phosphate ⇌ beta-D-Glucose 6-phosphate  (cytosol)
   Genes: ste:STER_0426

9. D-Glucoside glucohydrolase, EC 3.2.1.21
   D-Glucoside + H2O ⇌ ROH + D-Glucose  (cytosol)
   Genes: paci:A4V11_00070 or now:GBF35_11770

10. Cellobiose Glucohydrolase, EC 3.2.1.21
   CELB + H2O ⇌ 2 beta-D-Glucose  (cytosol)
   Genes: paci:A4V11_00070 or now:GBF35_11770

Subsystem: Starch and sucrose metabolism